One subsystem of FNEF8-bin_7_model_KBase_model (celawson87/reverseEcology), a genome-scale metabolic model of an organism or community that the file does not name: 12 reactions and 13 genes.
The model file names no subsystems; reactions are grouped by the subsystem or pathway that their identifiers have in BiGG, VMH, KEGG or MetaCyc, so a group may be only a fragment of its pathway.

reaction | equation | compartment | EC | gene rule | PMID
dimethyallyl diphosphate:NADP+ oxidoreductase | NADPH + H+ + 1-Hydroxy-2-methyl-2-butenyl 4-diphosphate → H2O + NADP + DMAPP | cytosol_0 | 1.17.1.2 | FNEF8-bin_7.genome.CDS.3572 | -
Dimethylallyl-diphosphate:isopentenyl-diphosphate | Isopentenyldiphosphate + DMAPP → PPi + H+ + Geranyldiphosphate | cytosol_0 | 2.5.1.1 | FNEF8-bin_7.genome.CDS.3379 or FNEF8-bin_7.genome.CDS.3880 or FNEF8-bin_7.genome.CDS.4009 | -
Geranyl-diphosphate:isopentenyl-diphosphate geranyltrans-transferase | Isopentenyldiphosphate + Geranyldiphosphate → PPi + H+ + Farnesyldiphosphate | cytosol_0 | 2.5.1.10 | ((FNEF8-bin_7.genome.CDS.3673 or FNEF8-bin_7.genome.CDS.3514)) or ((FNEF8-bin_7.genome.CDS.3379 or FNEF8-bin_7.genome.CDS.3880 or FNEF8-bin_7.genome.CDS.4009)) | -
trans trans Farnesyl diphosphate isopentenyl diphosphate farnesyltranstransferase | Isopentenyldiphosphate + Farnesyldiphosphate → PPi + H+ + Geranylgeranyl diphosphate | cytosol_0 | 2.5.1.29 | ((FNEF8-bin_7.genome.CDS.3673 or FNEF8-bin_7.genome.CDS.3514)) or ((FNEF8-bin_7.genome.CDS.3379 or FNEF8-bin_7.genome.CDS.4009 or FNEF8-bin_7.genome.CDS.3880)) or ((FNEF8-bin_7.genome.CDS.3381 or FNEF8-bin_7.genome.CDS.4007)) | -
Undecaprenyl diphosphate synthase | 8 Isopentenyldiphosphate + Farnesyldiphosphate ⇌ 8 PPi + 8 H+ + Bactoprenyl diphosphate | cytosol_0 | 2.5.1.31 | FNEF8-bin_7.genome.CDS.2078 | -
1-Deoxy-D-xylulose-5-phosphate isomeroreductase | NADP + 2-C-methyl-D-erythritol4-phosphate ⇌ NADPH + H+ + 1-deoxy-D-xylulose5-phosphate | cytosol_0 | 1.1.1.267 | FNEF8-bin_7.genome.CDS.2638 | -
ATP 4 Cytidine 5 diphospho 2 C methyl D erythritol 2 phosphotransferase | ATP + 4--cytidine5-diphospho-2-C-methyl-D-erythritol ⇌ ADP + H+ + 2-phospho-4--cytidine5-diphospho-2-C-methyl-D-erythritol | cytosol_0 | 2.7.1.148 | FNEF8-bin_7.genome.CDS.2307 | -
2 Phospho 4 cytidine 5 diphospho 2 C methyl D erythritol CMP lyase cyclizing | 2-phospho-4--cytidine5-diphospho-2-C-methyl-D-erythritol ⇌ CMP + 2-C-methyl-D-erythritol2-4-cyclodiphosphate | cytosol_0 | 4.6.1.12 | FNEF8-bin_7.genome.CDS.2503 | -
1-hydroxy-2-methyl-2-(E)-butenyl 4-diphosphate reductase (dmpp) | NADH + H+ + 1-Hydroxy-2-methyl-2-butenyl 4-diphosphate → H2O + NAD + DMAPP | cytosol_0 | 1.17.1.2 | FNEF8-bin_7.genome.CDS.3572 | -
ATP:(R)-mevalonate 5-phosphotransferase | ATP + Mevalonic acid ⇌ ADP + H+ + 5-phosphomevalonate | cytosol_0 | 2.7.1.36 | FNEF8-bin_7.genome.CDS.2016 | -
isopentenyl diphosphate NAD oxidoreductase | NADH + H+ + 1-Hydroxy-2-methyl-2-butenyl 4-diphosphate → H2O + NAD + Isopentenyldiphosphate | cytosol_0 | 1.17.1.2 | FNEF8-bin_7.genome.CDS.3572 | -
isopentenyl-diphosphate:NAD(P)+ oxidoreductase | NADPH + H+ + 1-Hydroxy-2-methyl-2-butenyl 4-diphosphate → H2O + NADP + Isopentenyldiphosphate | cytosol_0 | 1.17.1.2 | FNEF8-bin_7.genome.CDS.3572 | -

Subsystem: Terpenoid backbone biosynthesis